Benzoate degradation in Methanococcus maripaludis X1
Subsystem of Path2Models BMID000000141136, a genome-scale metabolic model of Methanococcus maripaludis X1. It holds 4 reactions and 7 genes.
The model assigns no subsystems; reactions are grouped by the KEGG pathway of their KEGG reaction, so a group may be only a fragment of its pathway. Arrows are two-way because the pipeline did not curate directions.

1. Acetyl-CoA:acetyl-CoA C-acetyltransferase, EC 2.3.1.16, 2.3.1.9
   CoA + acetoacetyl-CoA(4-) ⇌ 2 acetyl-CoA(4-)  (intracellular)
   Genes: GYY_RS06725 [GYY_06890]
   KEGG R00238

2. acetaldehyde:NAD+ oxidoreductase (CoA-acetylating), EC 1.2.1.10
   H(+) + NADH(2-) + acetyl-CoA(4-) ⇌ CoA + acetaldehyde + NAD(+)  (intracellular)
   Genes: MetaCyc_GH1C_1583_MONOMER or MetaCyc_GH1C_1647_MONOMER
   KEGG R00228

3. 4-Carboxymuconolactone carboxy-lyase, EC 4.1.1.44
   H(+) + 2-(carboxylatomethyl)-5-oxo-2,5-dihydro-2-furoate(2-) ⇌ CO(2) + 5-oxo-4,5-dihydro-2-furylacetate  (intracellular)
   Genes: GYY_RS04525 [GYY_04595] or MetaCyc_GH1C_746_MONOMER or MetaCyc_GH1C_1319_MONOMER
   KEGG R03470

4. R03966, EC 5.3.2.-, 5.3.2.6
   (3E)-2-oxohex-3-enedioate ⇌ (3E)-2-oxohex-3-enedioate  (intracellular)
   Genes: dmpI [GYY_05280]
   KEGG R03966